pyruvate fermentation to (R)-acetoin II in an organism or community that the file does not name
Subsystem of GCA_001314995.1 (dienerlab/2026_strain_course), a genome-scale metabolic model of an organism or community that the file does not name. It holds 7 reactions and 2 genes.

1. pyruvate:pyruvate acetaldehydetransferase (decarboxylating) (rxn00003_c0), EC 2.2.1.6
   2 Pyruvate + H+ → CO2 + ALCTT  (cytosol)
   Genes: CP012938_1_1851 or CP012938_1_2086

2. 2-Acetolactate pyruvate-lyase (carboxylating) (rxn02185_c0), EC 2.2.1.6
   ALCTT + TPP ⇌ Pyruvate + 2-Hydroxyethyl-ThPP  (cytosol)
   Genes: CP012938_1_1851 or CP012938_1_2086

3. pyruvate:thiamin diphosphate acetaldehydetransferase (decarboxylating) (rxn00011_c0), EC 2.2.1.6
   Pyruvate + H+ + TPP → CO2 + 2-Hydroxyethyl-ThPP  (cytosol)
   Genes: CP012938_1_1851 or CP012938_1_2086

4. (S)-2-Aceto-2-hydroxybutanoate pyruvate-lyase (carboxylating) (rxn03194_c0), EC 2.2.1.6
   2-Hydroxyethyl-ThPP + 2-Oxobutyrate ⇌ TPP + 2-Aceto-2-hydroxybutanoate  (cytosol)
   Genes: CP012938_1_1851 or CP012938_1_2086

5. (S)-2-Acetolactate pyruvate-lyase (carboxylating) (rxn15491_c0), EC 2.2.1.6
   TPP + (2S)-2-hydroxy-2-methyl-3-oxobutanoate ⇌ Pyruvate + 2-Hydroxyethyl-ThPP  (cytosol)
   Genes: CP012938_1_1851 or CP012938_1_2086

6. pyruvate:2-oxobutanoate acetaldehydetransferase (decarboxylating) (rxn08043_c0), EC 2.2.1.6
   Pyruvate + H+ + 2-Oxobutyrate → CO2 + 2-Aceto-2-hydroxybutanoate  (cytosol)
   Genes: CP012938_1_1851 or CP012938_1_2086

7. pyruvate:pyruvate acetaldehydetransferase (decarboxylating) (rxn15021_c0), EC 2.2.1.6
   2 Pyruvate + H+ → CO2 + (2S)-2-hydroxy-2-methyl-3-oxobutanoate  (cytosol)
   Genes: CP012938_1_1851 or CP012938_1_2086